1261063.4 (emmamglass/bacterialvaginosis_interactions): Reactions with no subsystem
Organism: Gardnerella pickettii JCP8017B
95 reactions and 39 genes.
The model names genes by KEGG entries, such as mro:MROS_1678. These are probably homologs, not this organism's own genes.

- N-Acetyl-beta-D-glucosamine + ATP ⇌ 2-acetamido-2-deoxy-1-O-phosphonato-alpha-D-glucopyranose + ADP + H+ in the cytosol. ATP:N-acetyl-D-glucosamine 1-phosphotransferase (EC 2.7.1.162), encoded by cgrn:4412665_01849 or mro:MROS_1678.
- 2 GTP ⇌ cdiGMP + 2 PPi + 2 H+ in the cytosol. Pled (EC 2.7.7.65), encoded by cap:CLDAP_13880 or pcay:FRD00_28285 or dto:TOL2_C38020 or mbu:Mbur_1899 or bmx:BMS_2753.
- H2S2O3 + O-Acetyl-L-serine + trdrd ⇌ Acetate + Sulfite + L-Cysteine + H+ + trdox in the cytosol. O3-Acetyl-L-serine acetate-lyase (adding hydrogen sulfide) (EC 2.5.1.47, 2.5.1.49), encoded by pfla:Pflav_073950 or gva:HMPREF0424_0549.
- Citrate ⇌ Acetate + Oxaloacetate in the cytosol. Citrate Oxaloacetate-Lyase (Forming Acetate From The Pro-S Carboxymethyl Group Of Citrate) (EC 4.1.3.6), no gene assigned.
- APS + trdrd ⇌ AMP + H+ + Sulfite + trdox in the cytosol. Amp,Sulfite:Thioredoxin-Disulfide Oxidoreductase(Adenosine-5'-Phosphosulfate-Forming) (EC 1.8.4.10), no gene assigned.
- 3 H2O + NADP + H2S ⇌ NADPH + 5 H+ + Sulfite in the cytosol. Hydrogen Sulfide Nadp Oxidoreductase, no gene assigned.
- 0.05 L-Histidine + 0.5 L-Lysine + 0.05 L-Tryptophan + 0.5 L-Alanine + 0.25 L-Arginine + 0.5 L-Asparagine + 0.5 L-Aspartate + 0.05 L-Cysteine + 0.25 L-Glutamine + 0.5 L-Glutamate + 0.5 Glycine + 0.5 L-Isoleucine + 0.5 L-Leucine + 0.25 L-Methionine + 0.5 L-Phenylalanine + 0.25 L-Proline + 0.5 L-Serine + 0.5 L-Threonine + 0.25 L-Tyrosine + 0.5 L-Valine + H2O + 20 ATP → Protein biosynthesis + 20 ADP + 20 Phosphate in the cytosol. Protein biosynthesis, no gene assigned.
- 0.4 Protein biosynthesis + 0.15 RNA transcription + 0.05 DNA replication + 0.05 Lipid + 0.2 Cell Wall polymer + 0.2 Cofactor Pool + 20 H2O + 20 ATP → Biomass + 20 ADP + 20 Phosphate in the cytosol. Biomass Reaction, no gene assigned.
- L-Cysteine + Dethiobiotin → L-Alanine + 2 H+ + BIOT in the cytosol. biotin synthase (ala-L producing), no gene assigned.
- N-Acetylmuramoyl-Ala + H2O ⇌ N-Acetyl-D-muramoate + L-Alanine in the cytosol. N-Acetylmuramoyl-Ala amidohydrolase (EC 3.5.1.28), encoded by aur:HMPREF9243_1865 or bal:BACI_c27690 or lagl:BEN83_03485 or aft:BBF96_05200 or lbh:Lbuc_2119 or cth:Cthe_0605.
- L-ala-L-gln + H2O ⇌ L-Alanine + L-Glutamine in the cytosol. aminopeptidase (ala-gln), no gene assigned.
- L-met-L-ala + H2O ⇌ L-Alanine + L-Methionine in the cytosol. aminopeptidase (met-ala), no gene assigned.
- L-ala-L-leu + H2O ⇌ L-Alanine + L-Leucine in the cytosol. aminopeptidase (ala-leu), no gene assigned.
- L-ala-L-his + H2O ⇌ L-Alanine + L-Histidine in the cytosol. aminopeptidase (ala-his), no gene assigned.
- 0.005 Mn2+ + 0.005 Ca2+ + 0.005 BIOT + 0.005 PAN + 0.005 Pyridoxol + 0.005 Folate + 0.005 Nicotinamide + 0.005 ABEE + 0.005 Riboflavin + 0.005 Thiamin + 0.005 Co2+ + 0.005 Mg + 0.005 Na+ + 0.005 Fe2+ + 0.005 K+ + 0.005 Cl- + 0.005 Acetyl-CoA + 0.0005 CoA + 0.0005 FAD + 0.005 NAD + 0.005 NADH + 0.005 NADP + 0.005 NADPH + 0.005 ATP + 0.005 ADP + 0.5 Phosphate + 0.005 PPi + 0.005 GTP + 0.005 GDP → Cofactor Pool in the cytosol. Cofactor Pool, no gene assigned.
- Selenomethionine + H2O + ATP ⇌ Se-Adenosylselenomethionine + Phosphate + PPi + H+ in the cytosol. Atp:L-Selenomethione S-Adenosyltransferase (EC 2.5.1.6), encoded by geq:CG018_04705 or gvh:HMPREF9231_0802.
- Adenylylselenate + ATP ⇌ 3'-Phosphoadenylylselenate + ADP + H+ in the cytosol. ATP:adenylylsulfate 3'-phosphotransferase (EC 2.7.1.25), encoded by abq:ABAZ39_06030 or gak:X907_0578 or azt:TSH58p_03810 or rpe:RPE_1761.
- 2-Hydroxyethyl-ThPP + Pyruvate ⇌ (2S)-2-hydroxy-2-methyl-3-oxobutanoate + TPP in the cytosol. (S)-2-Acetolactate pyruvate-lyase (carboxylating) (EC 2.2.1.6), encoded by gvh:HMPREF9231_0674.
- 2-Oxobutyrate + 2-Hydroxyethyl-ThPP ⇌ 2-Aceto-2-hydroxybutanoate + TPP in the cytosol. (S)-2-Aceto-2-hydroxybutanoate pyruvate-lyase (carboxylating) (EC 2.2.1.6), encoded by gvh:HMPREF9231_0674.
- Pyruvate + 2-Hydroxyethyl-ThPP ⇌ TPP + ALCTT in the cytosol. 2-Acetolactate pyruvate-lyase (carboxylating) (EC 2.2.1.6), encoded by gvh:HMPREF9231_0674.
- NADPH + H+ + 2-Aceto-2-hydroxybutanoate ⇌ H2O + NADP + 3MOP in the cytosol. Lumped Isoleucine Synthesis (EC 1.1.1.86, 4.2.1.9), no gene assigned.
- (2R)-2,3-dihydroxy-3-methylbutanoate + NAD(P)+ ⇌ H+ + (2S)-2-hydroxy-2-methyl-3-oxobutanoate + NADH-P-OR-NOP in the cytosol. rxn44514_c, no gene assigned.
- ABEE + O2 + 2 H+ + NADH-P-OR-NOP ⇌ p-Aminophenol + H2O + CO2 + NAD(P)+ in the cytosol. 4-Aminobenzoate Hydroxylase (EC 1.14.13.27), no gene assigned.
- dTDPglucose ⇌ dTDP-galactose in the cytosol. dTDPglucose 4-epimerase (EC 5.1.3.2), encoded by gva:HMPREF0424_1119 or con:TQ29_09885.
- Cyanoglycoside + H2O ⇌ Cyanohydrin + D-Glucose in the cytosol. Cyanoglycoside glucohydrolase (EC 3.2.1.21), encoded by now:GBF35_11770.
- Galactose + D-Glucose → LACT + H2O in the cytosol. B-Galactosidase (EC 3.2.1.108, 3.2.1.23), encoded by nao:Y958_30200.
- UDP-L-arabinofuranose ⇌ UDP-L-arabinose in the cytosol. Os03g0599800 protein (EC 5.4.99.30), encoded by gvg:HMPREF0421_20414 or clz:BIU88_00895.
- Monocarboxylic acid amide + H2O ⇌ Carboxylic acid + NH3 in the cytosol. Monocarboxylic acid amide amidohydrolase (EC 3.5.1.4), encoded by vei:Veis_0353 or lagg:B0E33_10030.
- ATP + D-Fructose ⇌ ADP + H+ + D-fructose-6-phosphate in the cytosol. Fructokinase (EC 2.7.1.1, 2.7.1.4), encoded by gvh:HMPREF9231_0350.
- H2O + NAD + UDP-glucose → UDPglucuronate + NADH + 4 H+ in the cytosol. Udp Glucose Nad 6 Oxidoreductase, encoded by sst:SSUST3_0748.
- Starch ⇌ Dextrin in the cytosol. Alpha-Amylase, Amy3, Putative / 1,4-Alpha-D-Glucan Glucanohydrolase, Putative (EC 3.2.1.1), encoded by gvg:HMPREF0421_20579.
- ATP + H2CO3 + Holo-[carboxylase] ⇌ Carboxybiotin-carboxyl-carrier protein + ADP + Phosphate + H+ in the cytosol. biotin carboxylase (EC 6.3.4.14), encoded by gvg:HMPREF0421_21230.
- tRNA with a 3' cytidine + CTP ⇌ tRNA with a 3' CC + PPi + H+ in the cytosol. CTP:tRNA cytidylyltransferase (EC 2.7.7.72), encoded by pwo:UX70_C0001G1001.
- tRNA with a 3' CC + ATP ⇌ tRNA with a 3' CCA end + PPi + H+ in the cytosol. ATP:tRNA adenylyltransferase (EC 2.7.7.72), encoded by pwo:UX70_C0001G1001.
- Se-Adenosylselenohomocysteine + H2O ⇌ Selenohomocysteine + Adenosine in the cytosol. Se-Adenosylselenohomocysteine hydrolase (EC 3.3.1.1), encoded by gvh:HMPREF9231_1173.
- 14 Farnesylfarnesylgeraniol + 37 1-4-Dihydroxy-2-naphthoate ⇌ 27 CO2 + 14 PPi + 135 H+ + 47 2dmmq7 in the cytosol. R05617_c, encoded by gvh:HMPREF9231_0993.
- L-alanine-D-glutamate-meso-2,6-diaminoheptanedioate-D-alanine + ATP + UDP-MurNAc ⇌ UDP-N-acetylmuramoyl-L-alanyl-D-gamma-glutamyl-meso-2,6-diaminopimelate-D-alanine + ADP + Phosphate + H+ in the cytosol. UDP-N-acetylmuramate:L-alanyl-gamma-D-glutamyl-meso-diaminopimelate-D-alanine ligase, no gene assigned.
- UDP-N-acetylmuramoyl-L-alanyl-D-gamma-glutamyl-meso-2,6-diaminopimelate-D-alanine + H2O ⇌ D-Alanine + UDP-N-acetylmuramoyl-L-alanyl-D-gamma-glutamyl-meso-2-6-diaminopimelate in the cytosol. UDP-N-acetylmuramoyl-L-alanyl-D-gamma-glutamyl-meso-2,6-diaminopimelate-D-alanine L,D-carboxypeptidase, no gene assigned.
- CDP-1,2-ditetradecanoylglycerol + Glycerol-3-phosphate ⇌ Phosphatidylglycerophosphate ditetradecanoyl + CMP in the cytosol. Phosphatidylglycerol synthase (n-C14:0) (EC 2.7.8.5), no gene assigned.
- 0.005 Diglucosyl-1,2 dipalmitoylglycerol + 0.005 Phosphatidylglycerophosphate ditetradecanoyl + 0.005 Phosphatidylglycerophosphate dihexadecanoyl + 0.005 Phosphatidylglycerol dioctadecanoyl + 0.005 Diglucosyl-1,2 dimyristoylglycerol + 0.005 Monoglucosyl-1,2 dipalmitoylglycerol + 0.005 Monoglucosyl-1,2 dimyristoylglycerol → Lipid in the cytosol. Lipid composition, no gene assigned.
- Protocatechualdehyde + H2O + NAD ⇌ NADH + 2 H+ + Protocatechuate in the cytosol. Vanillin: NAD oxidoreductase (34dhbald) (EC 1.2.1.67), no gene assigned.
- H2O + CoA → Adenosine 3-5-bisphosphate + 2 H+ + Phosphopantetheine in the cytosol. acyl carrier protein synthase, mitochondrial, no gene assigned.
- Adenosine 3-5-bisphosphate + H2O → Phosphate + AMP in the cytosol. 3'(2'),5'-BISPHOSPHATE-NUCLEOTIDASE-RXN (EC 3.1.3.7), encoded by kst:KSMBR1_2007 or gvg:HMPREF0421_20492.
- H+ + Glycerol-3-phosphate + Palmitoyl-CoA ⇌ 1-hexadecanoyl-sn-glycerol 3-phosphate + CoA in the cytosol. Glycerol-3-Phosphate: Acyl-Coa Acyltransferase (16:0) (EC 2.3.1.15), no gene assigned.
- Palmitoyl-CoA + 1-hexadecanoyl-sn-glycerol 3-phosphate ⇌ CoA + 1,2-dihexadecanoyl-sn-glycerol 3-phosphate in the cytosol. palmitoyl-1-acylglycerol-3-phosphate O-acyltransferase (EC 2.3.1.51), no gene assigned.
- 1,2-Diacyl-sn-glycerol dihexadecanoyl + ATP ⇌ 1,2-dihexadecanoyl-sn-glycerol 3-phosphate + ADP in the cytosol. diacylglycerol kinase (n-C16:0) (EC 2.7.1.107), no gene assigned.
- FAD + L-Aspartate + Glycerone-phosphate → FADH2 + Quinolinate + 2 H2O + Phosphate + H+ in the cytosol. L-aspartate oxidase, no gene assigned.
- H+ + 5 PRPP + 3 Quinolinate → 6 PPi + 13 CO + 3 Nicotinate ribonucleotide in the cytosol. Nicotinate Nucleotide Pyrophosphate Phosphoribosyltransferase Carboxylating, no gene assigned.
- 3 O2 + 6 H+ + ProtoporphyrinogenIX ⇌ 6 H2O + Protoporphyrin in the cytosol. Protoporphyrinogen oxidase (EC 1.3.3.4), no gene assigned.
- ProtoporphyrinogenIX ⇌ 6 H+ + Protoporphyrin in the cytosol. protoporphyrinogen oxidase anaerobic, no gene assigned.
- 1,2-Diacyl-sn-glycerol ditetradecanoyl + ATP ⇌ 1,2-ditetradecanoyl-sn-glycerol 3-phosphate + ADP in the cytosol. diacylglycerol kinase (n-C14:0) (EC 2.7.1.107), no gene assigned.
- CDP-1,2-ditetradecanoylglycerol + H2O ⇌ CMP + H+ + 1,2-ditetradecanoyl-sn-glycerol 3-phosphate in the cytosol. CDP-Diacylglycerol pyrophostatase (n-C14:0) (EC 3.6.1.26), no gene assigned.
- 1-tetradecanoyl-sn-glycerol 3-phosphate + H+ + Myristoyl-ACP ⇌ 1,2-ditetradecanoyl-sn-glycerol 3-phosphate + ACP in the cytosol. 1-tetradecanoyl-sn-glycerol 3-phosphate O-acyltransferase (n-C14:0) (EC 2.3.1.51), no gene assigned.
- octanoate + ATP + ACP ⇌ PPi + AMP + H+ + Octanoyl-ACP in the cytosol. acyl-[acyl-carrier-protein] synthetase  (n-C8:0) (EC 6.2.1.20, 6.2.1.47), no gene assigned.
- Glycerol-3-phosphate + Myristoyl-ACP ⇌ 1-tetradecanoyl-sn-glycerol 3-phosphate + ACP in the cytosol. glycerol-3-phosphate acyltransferase (C14:0) (EC 2.3.1.15), no gene assigned.
- Isopentenyldiphosphate + Farnesylfarnesylgeraniol → Solanesyl diphosphate + PPi + H+ in the cytosol. (E)-Octaprenyl-Diphosphate:Isopentenyl-Diphosphate Octaprenyltranstransferase (EC 2.5.1.-, 2.5.1.84, 2.5.1.85), no gene assigned.
- Isopentenyldiphosphate + Solanesyl diphosphate → PPi + H+ + (2E,6E,10E,14E,18E,22E,26E,30E,34E)-3,7,11,15,19,23,27,31,35,39-decamethyltetraconta-2,6,10,14,18,22,26,30,34,38-decaen-1-yl diphosphate in the cytosol. OPPSYN-RXN (EC 2.5.1.-), no gene assigned.
- (2E,6E,10E,14E,18E,22E,26E,30E,34E)-3,7,11,15,19,23,27,31,35,39-decamethyltetraconta-2,6,10,14,18,22,26,30,34,38-decaen-1-yl diphosphate + Isopentenyldiphosphate → PPi + H+ + Bactoprenyl diphosphate in the cytosol. undecaprenyl-diphosphate synthase, no gene assigned.
- (E,E,E,E,E,E,E,Z,Z) Decaprenyl diphosphate + Isopentenyldiphosphate ⇌ PPi + H+ + Bactoprenyl diphosphate in the cytosol. undecaprenyl-diphosphate synthase, no gene assigned.
- ATP + NH3 + L-Aspartate → L-Asparagine + ADP + Phosphate + H+ in the cytosol. L-Aspartate:ammonia ligase (ADP-forming) (EC 6.3.1.4), no gene assigned.
- O2 + 4 Catechol + Quinol → 5 (4-hydroxyphenyl)oxidanyl + 2 H2O + H+ in the cytosol. Urishiol Oxidase (EC 1.10.3.2), no gene assigned.
- H2O [extracellular] + 2 K+ [extracellular] + 3 Na+ [extracellular] + ATP [cytosol] ⇌ 2 K+ [cytosol] + 3 Na+ [cytosol] + ADP [cytosol] + Phosphate [cytosol] + H+ [cytosol]. Sodium Pump (EC 3.6.3.9, 7.2.2.l), no gene assigned.
- NADH + octanoate → alpha-Tolualdehyde + H2O + NAD + 6 H+ in the cytosol. Aldehyde Dehydrogenase [Nad(P)+] (EC 1.2.1.3, 1.2.1.5), no gene assigned.
- 2,5-Diaminopentanoate + Carbamoylphosphate → Phosphate + H+ + Citrulline in the cytosol. ornithine carbamoyltransferase (EC 2.1.3.3), no gene assigned.
- Tetradecenoyl-CoA + 6 H2O + 6 NAD + 5 O2 + 6 CoA ⇌ 6 NADH + 7 Acetyl-CoA + 5 H2O2 + 7 H+ in the cytosol. Fatty acid oxidation (double bond on odd num. carbon), peroxisomal, no gene assigned.
- Lignoceroyl-CoA + 3 H2O + 3 NAD + 3 O2 + 3 CoA ⇌ 3 NADH + 3 Acetyl-CoA + 3 H2O2 + 3 H+ + strcoa in the cytosol. fatty acid oxidation (tetradecansoyl-CoA), peroxisomal, no gene assigned.
- H+ + strcoa + 1-octadecanoyl-sn-glycerol 3-phosphate ⇌ CoA + 1,2-dioctadecanoyl-sn-glycerol 3-phosphate in the cytosol. stearoyl-1-acylglycerol-3-phosphate O-acyltransferase (EC 2.3.1.51), no gene assigned.
- cardiolipin tetraoctadecanoyl + H2O ⇌ 1,2-dioctadecanoyl-sn-glycerol 3-phosphate + Phosphatidylglycerol dioctadecanoyl in the cytosol. cardiolipin hydrolase (periplasm, n-C18:0), no gene assigned.
- 2 Phosphatidylglycerol dioctadecanoyl ⇌ cardiolipin tetraoctadecanoyl + Glycerol in the cytosol. cardiolipin synthase (periplasmic, n-C18:0), no gene assigned.
- Undecaprenyl-diphospho-N-acetylmuramoyl-(N-acetylglucosamine)-L-alanyl-gamma-D-glutamyl-L-lysyl-D-alanyl-D-alanine + Undecaprenyl-diphospho-N-acetylmuramoyl--N-acetylglucosamine-L-ala-D-glu-meso-2-6-diaminopimeloyl-D-ala-D-ala + 4 ATP + H2O → generic peptidoglycan (mass) + Bactoprenyl diphosphate + 0.5 D-Alanine + 4 ADP + 4 Phosphate in the cytosol. Peptidoglycan synthesis, no gene assigned.
- 0.05 Teichoic acid + 1.5 generic peptidoglycan (mass) → Cell Wall polymer in the cytosol. Gram positive cell wall biosynthesis, no gene assigned.
- 38 H+ + 31 Malonyl-CoA + 27 4-Coumaroyl-CoA ⇌ 21 Isosalipurpol + 58 CoA + 21 CO2 in the cytosol. Malonyl Coa 4 Coumaroyl Coa Malonyltransferase Cyclizing, no gene assigned.
- UDP-glucose + 1,2-Diacyl-sn-glycerol dihexadecanoyl ⇌ Monoglucosyl-1,2 dipalmitoylglycerol + UDP in the cytosol. palmitoyl-UDP-glucosyltransferase (monoglucosyl), no gene assigned.
- UDP-glucose + Monoglucosyl-1,2 dipalmitoylglycerol ⇌ UDP + Diglucosyl-1,2 dipalmitoylglycerol in the cytosol. palmitoyl-UDP-glucosyltransferase (diglucosyl), no gene assigned.
- 3 H2O + 3 NADPH + Selenide ⇌ 3 NADP + 10 H+ + Selenite in the cytosol. Hydrogen selenide:NADP+ oxidoreductase (EC 1.8.1.2), no gene assigned.
- N-Acetyl-beta-D-mannosaminyl-1,4-N-acetyl-D- glucosaminyldiphosphoundecaprenol + CDPglycerol → CMP + Teichoic acid in the cytosol. Teichoic acid biosynthesis, no gene assigned.
- NH3 + ribose-5-phosphate + Glyceraldehyde3-phosphate → Pyridoxal phosphate + 4 H2O + Phosphate + H+ in the cytosol. Pyridoxal 5'-Phosphate Synthase (Glutamine Hydrolyzing) (EC 4.3.3.6), no gene assigned.
- Phosphatidylglycerophosphate dihexadecanoyl + H2O ⇌ Phosphate + H+ + Phosphatidylglycerol dihexadecanoyl in the cytosol. phosphatidylglycerol phosphate phosphatase (n-C16:0) (EC 3.1.3.27), no gene assigned.
- Phosphatidylglycerol dihexadecanoyl + H2O ⇌ H+ + Palmitate + 2-Acyl-sn-glycero-3-phosphoglycerol hexadecanoyl in the cytosol. Phospholipase A1 (phosphatidylglycerol, n-C16:0) (periplasm) (EC 3.1.1.32), no gene assigned.
- 2-Acyl-sn-glycero-3-phosphoglycerol hexadecanoyl + H2O ⇌ Glycerophosphoglycerol + H+ + Palmitate in the cytosol. Lysophospholipase L2 (2-acylglycerophosphoglycerol, n-C16:0) (EC 3.1.1.5), no gene assigned.
- UDP-glucose + 1,2-Diacyl-sn-glycerol ditetradecanoyl ⇌ UDP + Monoglucosyl-1,2 dimyristoylglycerol in the cytosol. myristoyl-UDP-glucosyltransferase (monoglucosyl), no gene assigned.
- Monoglucosyl-1,2 dimyristoylglycerol + UDP-glucose ⇌ Diglucosyl-1,2 dimyristoylglycerol + UDP in the cytosol. myristoyl-UDP-glucosyltransferase (diglucosyl), no gene assigned.
- NAD + TTP ⇌ NADP + H+ + dTDP in the cytosol. NAD kinase (dTTP) (EC 2.7.1.23), no gene assigned.
- 7 Isopentenyldiphosphate + Farnesyldiphosphate ⇌ 7 PPi + 7 H+ + (E,E,E,E,E,E,E,Z,Z) Decaprenyl diphosphate in the cytosol. Decaprenyl diphosphate synthase, no gene assigned.
- 0.5 CTP + 0.5 UTP + 2 ATP + 0.5 GTP + H2O → RNA transcription + 2 ADP + 2 Phosphate + PPi in the cytosol. RNA transcription, no gene assigned.
- 2-Oxoglutarate + 2,5-Diaminopentanoate ⇌ L-Glutamate + L-Glutamate5-semialdehyde in the cytosol. Ornithine Aminotransferase, no gene assigned.
- ATP + CoA + tetracosanoate → Lignoceroyl-CoA + PPi + AMP + H+ in the cytosol. fatty-acid--CoA ligase (n-C24:0), peroxisomal, no gene assigned.
- L-Prolinylglycine + H2O → Glycine + 2 H+ + L-Proline in the cytosol. aminopeptidase (pro-gly) (EC 3.4.11.2), no gene assigned.
- L-Tyrosine ⇌ Phenol + Dehydroalanine in the cytosol. rxn44864_c, no gene assigned.
- dATP + 0.5 dCTP + TTP + 0.5 dGTP + 4 ATP + H2O → DNA replication + 4 ADP + 4 Phosphate + PPi in the cytosol. DNA replication, no gene assigned.
- UTP + Sedoheptulose7-phosphate ⇌ UDP + H+ + Sedoheptulose 1,7-bisphosphate in the cytosol. UTP:Sedoheptulose 7-phosphate 1-phosphotransferase (EC 2.7.1.11), no gene assigned.
- ADP + GTP + H+ ⇌ H2O + Phosphate + AppppA in the cytosol. 5',5'''-P-1,P-4-tetraphosphate phosphorylase, no gene assigned.
- 40 H2O + 40 ATP + N2 + 12 Reduced-ferredoxins ⇌ 40 ADP + 40 Phosphate + 2 NH3 + 26 H+ + 3 H2 + 12 Oxidized-ferredoxins in the cytosol. rxn41598_c (EC 1.18.6.2), no gene assigned.
- 8 ferredoxin (reduced) 2[4Fe-4S] + 32 H2O + 32 ATP + N2 ⇌ 8 ferredoxin (oxidized) 2[4Fe-4S] + 32 ADP + 32 Phosphate + 2 NH3 + 22 H+ + H2 in the cytosol. nitrogenase, no gene assigned.
- CoA + Phenylpyruvate + 2 ferredoxin (oxidized) 2[4Fe-4S] ⇌ CO2 + H+ + Phenylacetyl-CoA + 2 ferredoxin (reduced) 2[4Fe-4S] in the cytosol. indolepyruvate ferredoxin oxidoreductase (phenylpyvurate), no gene assigned.